Streptomycin biosynthesis in Shewanella loihica (strain ATCC BAA-1088 / PV-4)
Subsystem of Path2Models BMID000000140470, a genome-scale metabolic model of Shewanella loihica (strain ATCC BAA-1088 / PV-4). It holds 7 reactions and 18 genes.
The model assigns no subsystems; reactions are grouped by the KEGG pathway of their KEGG reaction, so a group may be only a fragment of its pathway. Arrows are two-way because the pipeline did not curate directions.

1. dTDP-6-deoxy-L-talose:NADP+ 4-oxidoreductase (MNXR19172_i), EC 1.1.1.133, 1.1.1.134
   H(+) + dTDP-4-dehydro-6-deoxy-L-mannose(2-) + NADPH <=> NADP(+) + dTDP-6-deoxy-beta-L-mannose  (intracellular)
   Genes: Shew_1403 or Shew_3344 or Shew_3705 or MetaCyc_GHQJ_1436_MONOMER or MetaCyc_GHQJ_3451_MONOMER or MetaCyc_GHQJ_3822_MONOMER

2. dTDP-4-dehydro-6-deoxy-D-glucose 3,5-epimerase (MNXR20325_i), EC 5.1.3.13
   dTDP-4-dehydro-6-deoxy-L-mannose(2-) <=> dTDP-4-dehydro-6-deoxy-alpha-D-glucose  (intracellular)
   Genes: Shew_1404 or Shew_3703 or MetaCyc_GHQJ_1437_MONOMER or MetaCyc_GHQJ_3820_MONOMER

3. dTDPglucose 4,6-hydro-lyase (MNXR5009_i), EC 4.2.1.46
   H2O + dTDP-4-dehydro-6-deoxy-alpha-D-glucose <=> dTDP-alpha-D-glucose  (intracellular)
   Genes: Shew_1401 or MetaCyc_GHQJ_3821_MONOMER or MetaCyc_GHQJ_1434_MONOMER

4. dTTP:alpha-D-glucose-1-phosphate thymidylyltransferase (MNXR31449_i), EC 2.7.7.24, 2.7.7.33
   H(+) + diphosphate(3-) + dTDP-alpha-D-glucose <=> H(+) + dTTP(3-) + alpha-D-glucose 1-phosphate(2-)  (intracellular)
   Genes: Shew_1402 or MetaCyc_GHQJ_1435_MONOMER

5. alpha-D-Glucose 1-phosphate 1,6-phosphomutase (MNXR53829_i), EC 5.4.2.2, 5.4.2.5
   beta-D-glucose 6-phosphate(2-) <=> alpha-D-glucose 1-phosphate(2-)  (intracellular)
   Genes: Shew_1922

6. 1D-myo-inositol-3-phosphate lyase (isomerizing) (MNXR60386_i), EC 5.5.1.4
   beta-D-glucose 6-phosphate(2-) <=> 1D-myo-inositol 3-phosphate(2-)  (intracellular)

7. 1D-myo-Inositol 3-phosphate phosphohydrolase (MNXR3546_i), EC 3.1.3.25
   H2O + 1D-myo-inositol 3-phosphate(2-) <=> myo-inositol + phosphate  (intracellular)
   Genes: Shew_2321 or MetaCyc_GHQJ_2401_MONOMER